Coproplasma_avistercoris_corn_gapFilled_adapted (ParkinsonLab/Chicken_microbiome): alpha-tomatine degradation
Organism: an organism or community that the file does not name
15 reactions and 1 gene.

1. cellobiose glucohydrolase (rxn00020_c0), EC 3.2.1.21
   H2O + CELB → 2 beta-D-Glucose  (cytosol)
   Genes: k141_454_3864_5798

2. cellobiose glucohydrolase (rxn00222_c0), EC 3.2.1.21
   H2O + CELB → 2 D-Glucose  (cytosol)
   Genes: k141_454_3864_5798

3. beta-glucosidase (methyl-alpha-D-glucoside) (rxn09978_c0), EC 3.2.1.21
   H2O + alpha-Methyl-D-glucoside ⇌ D-Glucose + Methanol  (cytosol)
   Genes: k141_454_3864_5798

4. beta-glucosidase (rxn09979_c0), EC 3.2.1.21
   H2O + beta-Methylglucoside ⇌ D-Glucose + Methanol  (cytosol)
   Genes: k141_454_3864_5798

5. beta-D-Glucosyl-2-coumarinate glucohydrolase (rxn03402_c0), EC 3.2.1.21
   H2O + beta-D-Glucosyl-2-coumarinate → D-Glucose + 2-Coumarinate  (cytosol)
   Genes: k141_454_3864_5798

6. D-Glucoside glucohydrolase (rxn06403_c0), EC 3.2.1.21
   H2O + D-Glucoside → D-Glucose + ROH  (cytosol)
   Genes: k141_454_3864_5798

7. Cyanoglycoside glucohydrolase (rxn06823_c0), EC 3.2.1.21
   H2O + Cyanoglycoside → D-Glucose + Cyanohydrin  (cytosol)
   Genes: k141_454_3864_5798

8. cellobiose glucohydrolase (rxn15007_c0), EC 3.2.1.21
   H2O + beta-Cellobiose → 2 beta-D-Glucose  (cytosol)
   Genes: k141_454_3864_5798

9. cellobiose glucohydrolase (rxn15033_c0), EC 3.2.1.21
   H2O + alpha-Cellobiose → 2 ALPHA-D-GLUCOSE  (cytosol)
   Genes: k141_454_3864_5798

10. Cyanoglycoside glucohydrolase (rxn15501_c0), EC 3.2.1.21
   H2O + Cyanoglycoside → beta-D-Glucose + Cyanohydrin  (cytosol)
   Genes: k141_454_3864_5798

11. Cyanoglycoside glucohydrolase (rxn15502_c0), EC 3.2.1.21
   H2O + Cyanoglycoside → Cyanohydrin + ALPHA-D-GLUCOSE  (cytosol)
   Genes: k141_454_3864_5798

12. beta-D-Glucosyl-2-coumarinate glucohydrolase (rxn15505_c0), EC 3.2.1.21
   H2O + beta-D-Glucosyl-2-coumarinate → beta-D-Glucose + 2-Coumarinate  (cytosol)
   Genes: k141_454_3864_5798

13. beta-D-Glucosyl-2-coumarinate glucohydrolase (rxn15506_c0), EC 3.2.1.21
   H2O + beta-D-Glucosyl-2-coumarinate → 2-Coumarinate + ALPHA-D-GLUCOSE  (cytosol)
   Genes: k141_454_3864_5798

14. 1,4-beta-D-Glucan glucohydrolase (rxn15575_c0), EC 3.2.1.21
   H2O + Cellulose → beta-D-Glucose  (cytosol)
   Genes: k141_454_3864_5798

15. Extracellular cellulose degradation (rxn90112_c0), EC 3.2.1.21
   499 H2O + Cellulose-e0 → 500 D-Glucose  (extracellular space)
   Genes: k141_454_3864_5798